One subsystem of GCA_003697165.2 (dienerlab/2026_strain_course), a genome-scale metabolic model of an organism or community that the file does not name: 6 reactions and 9 genes.

1. 3-aminopropanal:NAD+ oxidoreductase, EC 1.2.1.3
   2 H+ + NADH + beta-Alanine ⇌ H2O + NAD + 3-Aminopropanal  (cytosol)
   Genes: CP033092_2_1142 or CP033092_2_117 or CP033092_2_2327 or CP033092_2_2393 or CP033092_2_2416 or CP033092_2_2599 or CP033092_2_3471
   KEGG R00904; MetaNetX MNXR95748

2. putrescine:2-oxoglutarate aminotransferase, EC 2.6.1.82
   2-Oxoglutarate + Putrescine → L-Glutamate + 4-Aminobutanal  (cytosol)
   Genes: CP033092_2_2139 or CP033092_2_628
   KEGG R01155; MetaNetX MNXR103337

3. diamine:2-oxoglutarate aminotransferase, EC 2.6.1.82
   H+ + 2-Oxoglutarate + alpha,omega-Diamine ⇌ L-Glutamate + omega-Aminoaldehyde  (cytosol)
   Genes: CP033092_2_2139 or CP033092_2_628
   KEGG R01155; MetaNetX MNXR103337

4. 4-aminobutanal:NAD+ 1-oxidoreductase, EC 1.2.1.3
   H2O + NAD + 4-Aminobutanal → 2 H+ + NADH + GABA  (cytosol)
   Genes: CP033092_2_1142 or CP033092_2_117 or CP033092_2_2327 or CP033092_2_2393 or CP033092_2_2416 or CP033092_2_2599 or CP033092_2_3471
   KEGG R02549; MetaNetX MNXR95191

5. rxn05118, EC 2.6.1.82
   4-Aminobutanal ⇌ H2O + 1-Pyrroline  (cytosol)
   Genes: CP033092_2_2139 or CP033092_2_628
   KEGG R07408; MetaNetX MNXR103470

6. 1-pyrroline dehydrogenase, EC 1.2.1.19
   2 H2O + NAD + 1-Pyrroline → 2 H+ + NADH + GABA  (cytosol)
   Genes: CP033092_2_1142 or CP033092_2_117 or CP033092_2_2327 or CP033092_2_2393 or CP033092_2_2416 or CP033092_2_3471
   MetaNetX MNXR114986

Subsystem: putrescine degradation I